filtered-Reactions.tbl (DriesClose/Validation-PaRMMoSaHN): PWY-8443
Organism: an organism or community that the file does not name
3 reactions and 4 genes.

1. L-serine ammonia-lyase, EC 4.3.1.19, 4.2.1.16
   L-Serine → Pyruvate + NH3  (cytosol)
   Genes: MAHDIM_04865 and MAHDIM_04870
   KEGG R00220, R00223; MetaNetX MNXR104339

2. alanine racemase, EC 5.1.1.10, 5.1.1.1
   L-Alanine ⇌ D-Alanine  (cytosol)
   Genes: MAHDIM_04945
   KEGG R00401; MetaNetX MNXR95693

3. L-threonine ammonia-lyase (2-oxobutanoate-forming), EC 4.3.1.19, 4.2.1.16
   L-Threonine → NH3 + 2-Oxobutyrate  (cytosol)
   Genes: MAHDIM_06910
   KEGG R00996; MetaNetX MNXR104714

Genes: MAHDIM_04865, MAHDIM_04870, MAHDIM_04945, MAHDIM_06910